Transport, Nuclear in Saccharomyces cerevisiae S288C
Subsystem of iND750 (opencobra/m_model_collection), a genome-scale metabolic model of Saccharomyces cerevisiae S288C. It holds 23 reactions.
The model file names no subsystems; reactions are grouped by the subsystem or pathway that their identifiers have in BiGG, VMH, KEGG or MetaCyc, so a group may be only a fragment of its pathway.

1. 2-Octaprenyl-6-hydroxyphenol nuclear transport
   2-Octaprenyl-6-hydroxyphenol (5 repeating units) [cytosol] ⇌ 2-Octaprenyl-6-hydroxyphenol (5 repeating units) [nucleus]

2. 2-Octaprenyl-6-methoxyprenol nuclear transport
   2-Octaprenyl-6-methoxyphenol (5 repeating units) [cytosol] ⇌ 2-Octaprenyl-6-methoxyphenol (5 repeating units) [nucleus]

3. S-adenosyl-L-homocysteine nuclear transport
   S-Adenosyl-L-homocysteine [cytosol] ⇌ S-Adenosyl-L-homocysteine [nucleus]

4. 2-oxoglutarate nuclear transport via proton symport
   2-Oxoglutarate [cytosol] + H+ [cytosol] ⇌ H+ [nucleus] + 2-Oxoglutarate [nucleus]

5. S-adenosyl-L-methionine nuclear transport
   S-Adenosyl-L-methionine [cytosol] ⇌ S-Adenosyl-L-methionine [nucleus]

6. aspartate nuclear transport via proton symport
   H+ [cytosol] + L-Aspartate [cytosol] ⇌ L-Aspartate [nucleus] + H+ [nucleus]

7. N-carbomoyl-L-aspartate transport, diffusion
   N-Carbamoyl-L-aspartate [nucleus] ⇌ N-Carbamoyl-L-aspartate [cytosol]

8. carbamoyl phosphate nuclear transport via diffusion
   Carbamoyl phosphate [cytosol] ⇌ Carbamoyl phosphate [nucleus]

9. CDP nuclear transport
   CDP [cytosol] ⇌ CDP [nucleus]

10. CO2 nuclear transport via diffusion
   CO2 [nucleus] ⇌ CO2 [cytosol]

11. DADP nuclear transport
   dADP [cytosol] ⇌ dADP [nucleus]

12. dCDP nuclear transport
   dCDP [cytosol] ⇌ dCDP [nucleus]

13. dGDP nuclear transport
   dGDP [cytosol] ⇌ dGDP [nucleus]

14. (S)-Dihydrooroate nuclear transport
   (S)-Dihydroorotate [cytosol] ⇌ (S)-Dihydroorotate [nucleus]

15. dUMP nuclear transport
   dUMP [cytosol] ⇌ dUMP [nucleus]

16. GDP nuclear transport
   GDP [cytosol] ⇌ GDP [nucleus]

17. glutamine nuclear transport via proton symport
   H+ [cytosol] + L-Glutamine [cytosol] ⇌ L-Glutamine [nucleus] + H+ [nucleus]

18. glutamate nuclear transport via proton symport
   L-Glutamate [cytosol] + H+ [cytosol] ⇌ L-Glutamate [nucleus] + H+ [nucleus]

19. H2O transport, nuclear
   H2O [nucleus] ⇌ H2O [cytosol]

20. phosphate nuclear transport via proton symport
   Phosphate [cytosol] + H+ [cytosol] ⇌ Phosphate [nucleus] + H+ [nucleus]

21. phosphatidyl-1D-myo-insoitol nuclear transport, yeast-specific
   phosphatidyl-1D-myo-inositol, yeast-specific [cytosol] ⇌ phosphatidyl-1D-myo-inositol, yeast-specific [nucleus]

22. phosphatidyl-1D-myo-4-inositol nuclear transport, yeast-specific
   phosphatidyl-1D-myo-4-inositol, yeast specific [cytosol] ⇌ phosphatidyl-1D-myo-4-inositol, yeast specific [nucleus]

23. UMP nuclear transport
   UMP [cytosol] ⇌ UMP [nucleus]